Pentose and glucuronate interconversions in Helicobacter pylori GAM252T
Subsystem of AGORA2 Helicobacter pylori GAM252T, a genome-scale metabolic model of Helicobacter pylori GAM252T, version 2.01. It holds 5 reactions and 6 genes.
Reactions are grouped by the subsystem they have in other AGORA2 strains.

1. L-arabinose isomerase, EC 5.3.1.4
   L-arabinose <=> L-Ribulose  (cytoplasm)
   Genes: HMPREF1414_RS08830

2. 2-dehydro-3-deoxygluconokinase, EC 2.7.1.178, 2.7.1.45
   2-Dehydro-3-deoxy-D-gluconate + ATP => 2-Dehydro-3-deoxy-D-gluconate 6-phosphate + ADP + H+  (cytoplasm)
   Genes: HMPREF1414_RS02795

3. D ribose aldose ketose isomerase
   D-ribose <=> D-ribulose  (cytoplasm)
   Genes: HMPREF1414_RS02415

4. L-ribulose-5-phosphate 3-epimerase
   L-Ribulose 5-phosphate <=> L-Xylulose 5-phosphate  (cytoplasm)
   Genes: 1159042.3.1320_38.peg

5. xylose isomerase, EC 5.3.1.5
   aldehydo-D-xylose <=> D-xylulose  (cytoplasm)
   Genes: WP_001949664.1 or HMPREF1414_RS05895